Oxidative phosphorylation in Leuconostoc mesenteroides subsp. mesenteroides ATCC 8293
Subsystem of Koduru2022 - Leuconostoc mesenteroides subsp. mesenteroides ATCC 8293 (saranicolesousa/Project), a genome-scale metabolic model of Leuconostoc mesenteroides subsp. mesenteroides ATCC 8293. It holds 6 reactions and 17 genes.

- Oxygen + 2 Ubiquinol-8 => 2 H2O + 2 Ubiquinone-8 in the cytoplasm. cytochrome bd-type quinol oxidase, subunit 1 (EC 1.10.3.11), encoded by LEUM_RS02740. Closed in the default model.
- H+ + NADPH + Ubiquinone-8 => NADP+ + Ubiquinol-8 in the cytoplasm. Quinone reductase (EC 1.6.5.5), encoded by LEUM_RS04625 or LEUM_RS05805. Closed in the default model.
- ATP + H2O => ADP + H+ + Phosphate in the cytoplasm. nucleoside-triphosphatase (ATP) (EC 3.6.1.15), encoded by LEUM_RS02320 or LEUM_RS06120 or LEUM_RS09390.
- ADP [cytoplasm] + 4 H+ [extracellular] + Phosphate [cytoplasm] <=> ATP [cytoplasm] + H2O [cytoplasm] + 3 H+ [cytoplasm]. ATP phosphohydrolase (EC 3.6.3.14), encoded by LEUM_RS09095 and atpD [LEUM_RS09100] and LEUM_RS09105 and atpA [LEUM_RS09110] and atpH [LEUM_RS09115] and atpF [LEUM_RS09120] and atpE [LEUM_RS09125] and atpB [LEUM_RS09130].
- H+ + Menaquinone 7 + NADH => Menaquinol 7 + NAD+ in the cytoplasm. NADH dehydrogenase (methylmenaquinone7 & no proton) (EC 1.6.5.3), encoded by LEUM_RS01080 or LEUM_RS10065.
- 2 H+ [cytoplasm] + Menaquinol 7 [cytoplasm] + 0.5 Oxygen [cytoplasm] => H2O [cytoplasm] + 2 H+ [extracellular] + Menaquinone 7 [cytoplasm]. menaquinol oxidase (7:1 protons) (EC 1.10.3.11), encoded by cydB [LEUM_RS02745] and LEUM_RS02740.

Genes: LEUM_RS02740, LEUM_RS04625, LEUM_RS05805, LEUM_RS01080, LEUM_RS10065, LEUM_RS02320, LEUM_RS06120, LEUM_RS09390, LEUM_RS09095, atpD, LEUM_RS09105, atpA, atpH, atpF, atpE, atpB, cydB